One subsystem of iFF708 (Sophlechim/Modelagem-in-silico-de-plataformas-microbianas-em-escala-gen-mica), a genome-scale metabolic model of Saccharomyces cerevisiae S288C: 34 reactions and 23 genes.

1. Adenylate cyclase, EC 4.6.1.1
   ATP_C10H16N5O13P3 => diphosphate_H4O7P2 + 3',5'-cyclic AMP_C10H12N5O6P  (cytosol)
   Genes: CYR1 [YJL005W]

2. 3',5'-cyclic-nucleotide phosphodiesterase 1, EC 3.1.4.17
   3',5'-cyclic AMP_C10H12N5O6P => AMP_C10H14N5O7P  (cytosol)
   Genes: PDE1 [YGL248W]

3. Adenylosuccinate lyase, EC 4.3.2.2
   N6-(1,2-dicarboxyethyl)-AMP_C14H18N5O11P <=> AMP_C10H14N5O7P + fumarate_C4H4O4  (cytosol)
   Genes: ADE13 [YLR359W]

4. AMP deaminase, EC 3.5.4.6
   AMP_C10H14N5O7P => IMP_C10H13N4O8P + NH3_H3N  (cytosol)
   Genes: AMD1 [YML035C]

5. IMP cyclohydrolase, EC 3.5.4.10
   5-formamido-1-(5-phospho-D-ribosyl)imidazole-4-carboxamide_C10H15N4O9P <=> IMP_C10H13N4O8P  (cytosol)
   Genes: ADE17 [YMR120C]

6. Adenylosuccinate synthetase, EC 6.3.4.4
   GTP_C10H16N5O14P3 + IMP_C10H13N4O8P + L-aspartate_C4H7NO4 => GDP_C10H15N5O11P2 + phosphate_H3O4P + N6-(1,2-dicarboxyethyl)-AMP_C14H18N5O11P  (cytosol)
   Genes: ADE12 [YNL220W]

7. Guanylate kinase, EC 2.7.4.8
   GMP_C10H14N5O8P + ATP_C10H16N5O13P3 <=> GDP_C10H15N5O11P2 + ADP_C10H15N5O10P2  (cytosol)
   Genes: GUK1 [YDR454C]

8. Phosphoribosylamine--glycine ligase, EC 6.3.4.13
   ATP_C10H16N5O13P3 + 5-phospho-D-ribosylamine_C5H12NO7P + glycine_C2H5NO2 <=> phosphate_H3O4P + ADP_C10H15N5O10P2 + N(1)-(5-phospho-D-ribosyl)glycinamide_C7H15N2O8P  (cytosol)
   Genes: ADE57 [YGL234W]

9. Phosphoribosylglycinamide formyltransferase, EC 2.1.2.2
   10-formyltetrahydrofolate_C20H23N7O7 + N(1)-(5-phospho-D-ribosyl)glycinamide_C7H15N2O8P => N(2)-formyl-N(1)-(5-phospho-D-ribosyl)glycinamide_C8H15N2O9P + tetrahydrofolate_C19H23N7O6  (cytosol)
   Genes: ADE8 [YDR408C]

10. Phosphoribosylformylglycinamidine synthase, EC 6.3.5.3
   ATP_C10H16N5O13P3 + L-glutamine_C5H10N2O3 + N(2)-formyl-N(1)-(5-phospho-D-ribosyl)glycinamide_C8H15N2O9P => L-glutamate_C5H9NO4 + phosphate_H3O4P + 2-formamido-N(1)-(5-phospho-D-ribosyl)acetamidine_C8H16N3O8P + ADP_C10H15N5O10P2  (cytosol)
   Genes: ADE6 [YGR061C]

11. Guanylate kinase, EC 2.7.4.8
   dGMP_C10H14N5O7P + ATP_C10H16N5O13P3 <=> ADP_C10H15N5O10P2 + dGDP_C10H15N5O10P2  (cytosol)
   Genes: GUK1 [YDR454C]

12. ATP adenylyltransferase, EC 2.7.7.53
   ATP_C10H16N5O13P3 + ADP_C10H15N5O10P2 => phosphate_H3O4P + P1,P4-bis(5'-adenosyl) tetraphosphate_C20H28N10O19P4  (cytosol)
   Genes: APA2 [YDR530C]

13. Phosphoribosylaminoimidazole-succinocarboxamide synthase, EC 6.3.2.6
   1-(5-phospho-D-ribosyl)-5-amino-4-imidazolecarboxylate_C9H14N3O9P + L-aspartate_C4H7NO4 + ATP_C10H16N5O13P3 <=> phosphate_H3O4P + (2S)-2-[5-amino-1-(5-phospho-beta-D-ribosyl)imidazole-4-carboxamido]succinic acid_C13H19N4O12P + ADP_C10H15N5O10P2  (cytosol)
   Genes: ADE1 [YAR015W]

14. 5',5'''-P-1,P-4-tetraphosphate phosphorylase, EC 2.7.7.53
   GTP_C10H16N5O14P3 + ADP_C10H15N5O10P2 => phosphate_H3O4P + P1,P4-bis(5'-adenosyl) tetraphosphate_C20H28N10O19P4  (cytosol)
   Genes: APA1 [YCL050C]

15. Adenylosuccinate lyase, EC 4.3.2.2
   (2S)-2-[5-amino-1-(5-phospho-beta-D-ribosyl)imidazole-4-carboxamido]succinic acid_C13H19N4O12P <=> fumarate_C4H4O4 + 5-amino-1-(5-phospho-D-ribosyl)imidazole-4-carboxamide_C9H15N4O8P  (cytosol)
   Genes: ADE13 [YLR359W]

16. Phosphoribosylaminoimidazolecarboxamide formyltransferase, EC 2.1.2.3
   10-formyltetrahydrofolate_C20H23N7O7 + 5-amino-1-(5-phospho-D-ribosyl)imidazole-4-carboxamide_C9H15N4O8P <=> 5-formamido-1-(5-phospho-D-ribosyl)imidazole-4-carboxamide_C10H15N4O9P + tetrahydrofolate_C19H23N7O6  (cytosol)
   Genes: ADE17 [YMR120C]

17. IMP cyclohydrolase, EC 3.5.4.10
   5-formamido-1-(5-phospho-D-ribosyl)imidazole-4-carboxamide_C10H15N4O9P <=> IMP_C10H13N4O8P  (cytosol)
   Genes: ADE16 [YLR028C]

18. Putative inosine-5'-monophosphate dehydrogenase IMD1, EC 1.1.1.205
   IMP_C10H13N4O8P + NAD(+)_C21H27N7O14P2 => NADH_C21H29N7O14P2 + xanthosine 5'-phosphate_C10H13N4O9P  (cytosol)
   Genes: YAR073W

19. GMP synthase [glutamine-hydrolyzing], EC 6.3.5.2
   xanthosine 5'-phosphate_C10H13N4O9P + ATP_C10H16N5O13P3 + L-glutamine_C5H10N2O3 => GMP_C10H14N5O8P + diphosphate_H4O7P2 + L-glutamate_C5H9NO4 + AMP_C10H14N5O7P  (cytosol)
   Genes: GUA1 [YMR217W]

20. Guanylate kinase, EC 2.7.4.8
   GMP_C10H14N5O8P + dATP_C10H16N5O12P3 <=> GDP_C10H15N5O11P2 + dADP_C10H15N5O9P2  (cytosol)
   Genes: GUK1 [YDR454C]

21. 5',5'''-P-1,P-4-tetraphosphate phosphorylase, EC 2.7.7.53
   GTP_C10H16N5O14P3 + GDP_C10H15N5O11P2 => phosphate_H3O4P + P1,P4-bis(5'-guanosyl) tetraphosphate_C20H28N10O21P4  (cytosol)
   Genes: APA1 [YCL050C]

22. Inosine-5'-monophosphate dehydrogenase IMD2, EC 1.1.1.205
   IMP_C10H13N4O8P + NAD(+)_C21H27N7O14P2 => NADH_C21H29N7O14P2 + xanthosine 5'-phosphate_C10H13N4O9P  (cytosol)
   Genes: IMD2 [YHR216W]

23. Probable inosine-5'-monophosphate dehydrogenase IMD3, EC 1.1.1.205
   IMP_C10H13N4O8P + NAD(+)_C21H27N7O14P2 => NADH_C21H29N7O14P2 + xanthosine 5'-phosphate_C10H13N4O9P  (cytosol)
   Genes: IMD3 [YLR432W]

24. Probable inosine-5'-monophosphate dehydrogenase IMD4, EC 1.1.1.205
   IMP_C10H13N4O8P + NAD(+)_C21H27N7O14P2 => NADH_C21H29N7O14P2 + xanthosine 5'-phosphate_C10H13N4O9P  (cytosol)
   Genes: IMD4 [YML056C]

25. Putative inosine-5'-monophosphate dehydrogenase-like protein
   IMP_C10H13N4O8P + NAD(+)_C21H27N7O14P2 => NADH_C21H29N7O14P2 + xanthosine 5'-phosphate_C10H13N4O9P  (cytosol)
   Genes: YAR075W

26. Phosphoribosylaminoimidazolecarboxamide formyltransferase, EC 2.1.2.3
   10-formyltetrahydrofolate_C20H23N7O7 + 5-amino-1-(5-phospho-D-ribosyl)imidazole-4-carboxamide_C9H15N4O8P <=> 5-formamido-1-(5-phospho-D-ribosyl)imidazole-4-carboxamide_C10H15N4O9P + tetrahydrofolate_C19H23N7O6  (cytosol)
   Genes: ADE16 [YLR028C]

27. Phosphoribosylformylglycinamidine cyclo-ligase, EC 6.3.3.1
   2-formamido-N(1)-(5-phospho-D-ribosyl)acetamidine_C8H16N3O8P + ATP_C10H16N5O13P3 => phosphate_H3O4P + 5-amino-1-(5-phospho-D-ribosyl)imidazole_C8H14N3O7P + ADP_C10H15N5O10P2  (cytosol)
   Genes: ADE57 [YGL234W]

28. Phosphoribosylaminoimidazole carboxylase, EC 4.1.1.21
   1-(5-phospho-D-ribosyl)-5-amino-4-imidazolecarboxylate_C9H14N3O9P <=> 5-amino-1-(5-phospho-D-ribosyl)imidazole_C8H14N3O7P + CO2_CO2  (cytosol)
   Genes: ADE2 [YOR128C]

29. 3',5'-cyclic-nucleotide phosphodiesterase 2, EC 3.1.4.17
   3',5'-cyclic AMP_C10H12N5O6P => AMP_C10H14N5O7P  (cytosol)
   Genes: PDE2 [YOR360C]

30. 3',5'-cyclic-nucleotide phosphodiesterase 2, EC 3.1.4.17
   3',5'-cyclic IMP_C10H11N4O7P => IMP_C10H13N4O8P  (cytosol)
   Genes: PDE2 [YOR360C]

31. 3',5'-cyclic-nucleotide phosphodiesterase 2, EC 3.1.4.17
   3',5'-cyclic GMP_C10H12N5O7P => GMP_C10H14N5O8P  (cytosol)
   Genes: PDE2 [YOR360C]

32. 3',5'-cyclic-nucleotide phosphodiesterase 2, EC 3.1.4.17
   3',5'-cyclic dAMP_C10H12N5O5P => dAMP_C10H14N5O6P  (cytosol)
   Genes: PDE2 [YOR360C]

33. 3',5'-cyclic-nucleotide phosphodiesterase 2, EC 3.1.4.17
   3',5'-cyclic CMP_C9H12N3O7P => CMP_C9H14N3O8P  (cytosol)
   Genes: PDE2 [YOR360C]

34. Amidophosphoribosyltransferase, EC 2.4.2.14
   5-phospho-alpha-D-ribose 1-diphosphate_C5H13O14P3 + L-glutamine_C5H10N2O3 => diphosphate_H4O7P2 + L-glutamate_C5H9NO4 + 5-phospho-D-ribosylamine_C5H12NO7P  (cytosol)
   Genes: ADE4 [YMR300C]

Genes: PDE1, GUA1, ADE17, ADE12, ADE13, AMD1, CYR1, PDE2, ADE57, GUK1, APA2, YAR073W, IMD2, IMD3, IMD4, ADE16, ADE8, ADE6, ADE4, ADE1, ADE2, YAR075W, APA1

Subsystem: Purine metabolism